AGORA2 Haemophilus influenzae NT127: Thiamine metabolism
Organism: Haemophilus influenzae NT127
10 reactions and 7 genes.
Reactions are grouped by the subsystem they have in other AGORA2 strains.

- 5-amino-1-(5-phospho-D-ribosyl)imidazole + Water → 4-Amino-5-hydroxymethyl-2-methylpyrimidine + glycolaldehyde + 0.5 O2 + hydrogenphosphate in the cytoplasm. 4-amino-5-hydroxymethyl-2-methylpyrimidine synthetase, no gene assigned. MetaNetX MNXR80464.
- 4-Amino-5-hydroxymethyl-2-methylpyrimidine + ATP → 4-Amino-2-methyl-5-phosphomethylpyrimidine + ADP + proton in the cytoplasm. hydroxymethylpyrimidine kinase (ATP) (EC 2.7.1.49), encoded by HIAG_RS05300. MetaNetX MNXR2985.
- 4-Amino-2-methyl-5-phosphomethylpyrimidine + ATP → 2-Methyl-4-amino-5-hydroxymethylpyrimidine diphosphate + ADP in the cytoplasm. phosphomethylpyrimidine kinase (EC 2.7.4.7), encoded by 656913.3.768_18.peg. MetaNetX MNXR69768.
- 2-Methyl-4-amino-5-hydroxymethylpyrimidine diphosphate + 4-Methyl-5-(2-phosphoethyl)-thiazole + proton → Diphosphate + Thiamin monophosphate in the cytoplasm. thiamine-phosphate diphosphorylase (EC 2.5.1.3), encoded by HIAG_RS05305. MetaNetX MNXR55960.
- ATP + Thiamin monophosphate → ADP + Thiamine diphosphate in the cytoplasm. thiamine-phosphate kinase (EC 2.7.4.16), encoded by HIAG_RS04520.
- 2-Methyl-4-amino-5-hydroxymethylpyrimidine diphosphate + 4-Methyl-5-[2-(phosphonooxy)ethyl]-1,3-thiazole-2-carboxylate + 2 proton ⇌ Carbon dioxide + Diphosphate + Thiamin monophosphate in the cytoplasm. Thiamine-phosphate diphosphorylase, encoded by 656913.3.767_5.peg.
- 4-Methyl-5-(2-hydroxyethyl)-thiazole + ATP → 4-Methyl-5-(2-phosphoethyl)-thiazole + ADP + proton in the cytoplasm. hydroxyethylthiazole kinase (EC 2.7.1.50), encoded by HIAG_RS05295. MetaNetX MNXR2946.
- Adenylyl-[ThiS protein] + S-sulfanylcysteine-[IscS protein] + Nicotinamide adenine dinucleotide phosphate - reduced ⇌ AMP + HS-[IscS protein] + Nicotinamide adenine dinucleotide phosphate + Thiocarboxy-[ThiS protein] in the cytoplasm. tRNA uracil 4-sulfurtransferase, encoded by 656913.3.1507_21.peg.
- ATP + L-cysteine + 1-deoxy-D-xylulose 5-phosphate + L-tyrosine → 4-Hydroxy-benzyl alcohol + 4-Methyl-5-(2-phosphoethyl)-thiazole + L-alanine + AMP + Carbon dioxide + Water + proton + Diphosphate in the cytoplasm. thiazole phosphate synthesis, no gene assigned. MetaNetX MNXR69971.
- ATP + Thiamin → AMP + proton + Thiamine diphosphate in the cytoplasm. Thiamin Pyrophosphokinase (Ec 2.7.6.2), no gene assigned. KEGG R00619; MetaNetX MNXR104886.

Genes: HIAG_RS05295, HIAG_RS05300, 656913.3.768_18.peg, 656913.3.1507_21.peg, HIAG_RS04520, HIAG_RS05305, 656913.3.767_5.peg